Fatty acid synthesis in Acinetobacter baumannii ABNIH5 (part 2 of 2)
Subsystem of AGORA2 Acinetobacter baumannii ABNIH5, a genome-scale metabolic model of Acinetobacter baumannii ABNIH5, version 2.01. It holds 131 reactions and 29 genes.

73. 10-methyl-3-hydroxy-dodecanoyl-ACP hydro-lyase, EC 4.2.1.59
   10-methyl-3-hydroxy-dodecanoyl-ACP => 10-methyl-trans-dodec-2-enoyl-ACP + H2O  (cytosol)
   MetaNetX MNXR27647

74. 10-methyl-trans-dodec-2-enoyl-ACPNAD+ oxidoreductase (A-specific), EC 1.3.1.9
   10-methyl-trans-dodec-2-enoyl-ACP + H+ + NADH => 10-methyl-dodecanoyl-ACP + NAD+  (cytosol)
   Genes: Acinetobacter_baumannii_ABNIH5__.RAST.CDS.1043 or Acinetobacter_baumannii_ABNIH5__.RAST.CDS.1044
   MetaNetX MNXR27710

75. 4-methyl-pentanoyl-ACPmalonyl-[acyl-carrier-protein] C-acyltransferase (decarboxylating), EC 2.3.1.41
   4-methyl-pentanoyl-ACP + H+ + Malonyl-[acyl-carrier protein] => 6-methyl-3-oxo-heptanoyl-ACP + acyl carrier protein + CO2  (cytosol)
   Genes: unknown gene and Acinetobacter_baumannii_ABNIH5__.RAST.CDS.2056
   MetaNetX MNXR47569

76. 6-methyl-3-oxo-heptanoyl-ACPNADP+ oxidoreductase, EC 1.1.1.100
   6-methyl-3-oxo-heptanoyl-ACP + H+ + NADPH <=> 6-methyl-3-hydroxy-heptanoyl-ACP + NADP+  (cytosol)
   Genes: Acinetobacter_baumannii_ABNIH5__.RAST.CDS.1232 or Acinetobacter_baumannii_ABNIH5__.RAST.CDS.3147 or Acinetobacter_baumannii_ABNIH5__.RAST.CDS.2492 or Acinetobacter_baumannii_ABNIH5__.RAST.CDS.2595 or Acinetobacter_baumannii_ABNIH5__.RAST.CDS.2581
   MetaNetX MNXR27688

77. 3-oxoacyl-[acyl-carrier-protein] synthase (n-C6:0), EC 2.3.1.41
   Butyryl-ACP (n-C4:0ACP) + H+ + Malonyl-[acyl-carrier protein] => 3-Oxohexanoyl-[acyl-carrier protein] + acyl carrier protein + CO2  (cytosol)
   Genes: (Acinetobacter_baumannii_ABNIH5__.RAST.CDS.2056 and unknown gene) or Acinetobacter_baumannii_ABNIH5__.RAST.CDS.3117
   MetaNetX MNXR81385

78. 3-oxoacyl-[acyl-carrier-protein] reductase (n-C6:0), EC 1.1.1.100
   3-Oxohexanoyl-[acyl-carrier protein] + H+ + NADPH <=> (R)-3-Hydroxyhexanoyl-[acyl-carrier protein] + NADP+  (cytosol)
   Genes: Acinetobacter_baumannii_ABNIH5__.RAST.CDS.1232 or Acinetobacter_baumannii_ABNIH5__.RAST.CDS.3147 or Acinetobacter_baumannii_ABNIH5__.RAST.CDS.2492 or Acinetobacter_baumannii_ABNIH5__.RAST.CDS.2595 or Acinetobacter_baumannii_ABNIH5__.RAST.CDS.2581
   MetaNetX MNXR68190

79. 3-hydroxyacyl-[acyl-carrier-protein] dehydratase (n-C6:0), EC 4.2.1.59
   (R)-3-Hydroxyhexanoyl-[acyl-carrier protein] => H2O + trans-Hex-2-enoyl-[acyl-carrier protein]  (cytosol)
   MetaNetX MNXR68177

80. enoyl-[acyl-carrier-protein] reductase (NADH) (n-C6:0), EC 1.3.1.9
   H+ + NADH + trans-Hex-2-enoyl-[acyl-carrier protein] => Hexanoyl-ACP (n-C6:0ACP) + NAD+  (cytosol)
   Genes: Acinetobacter_baumannii_ABNIH5__.RAST.CDS.1043 or Acinetobacter_baumannii_ABNIH5__.RAST.CDS.1044
   MetaNetX MNXR68780

81. 3-oxoacyl-[acyl-carrier-protein] synthase (n-C8:0), EC 2.3.1.41
   H+ + Hexanoyl-ACP (n-C6:0ACP) + Malonyl-[acyl-carrier protein] => 3-Oxooctanoyl-[acyl-carrier protein] + acyl carrier protein + CO2  (cytosol)
   Genes: (unknown gene and Acinetobacter_baumannii_ABNIH5__.RAST.CDS.2056) or Acinetobacter_baumannii_ABNIH5__.RAST.CDS.3117
   MetaNetX MNXR81386

82. 3-oxoacyl-[acyl-carrier-protein] reductase (n-C8:0), EC 1.1.1.100
   3-Oxooctanoyl-[acyl-carrier protein] + H+ + NADPH <=> (R)-3-Hydroxyoctanoyl-[acyl-carrier protein] + NADP+  (cytosol)
   Genes: Acinetobacter_baumannii_ABNIH5__.RAST.CDS.1232 or Acinetobacter_baumannii_ABNIH5__.RAST.CDS.3147 or Acinetobacter_baumannii_ABNIH5__.RAST.CDS.2595 or Acinetobacter_baumannii_ABNIH5__.RAST.CDS.2492 or Acinetobacter_baumannii_ABNIH5__.RAST.CDS.2581
   MetaNetX MNXR68191

83. 3-hydroxyacyl-[acyl-carrier-protein] dehydratase (n-C8:0), EC 4.2.1.59
   (R)-3-Hydroxyoctanoyl-[acyl-carrier protein] => H2O + trans-Oct-2-enoyl-[acyl-carrier protein]  (cytosol)
   MetaNetX MNXR68178

84. enoyl-[acyl-carrier-protein] reductase (NADH) (n-C8:0), EC 1.3.1.9
   H+ + NADH + trans-Oct-2-enoyl-[acyl-carrier protein] => NAD+ + Octanoyl-ACP (n-C8:0ACP)  (cytosol)
   Genes: Acinetobacter_baumannii_ABNIH5__.RAST.CDS.1043 or Acinetobacter_baumannii_ABNIH5__.RAST.CDS.1044
   MetaNetX MNXR68782

85. 6-methyl-heptanoyl-ACPmalonyl-[acyl-carrier-protein] C-acyltransferase (decarboxylating), EC 2.3.1.41
   6-methyl-heptanoyl-ACP + H+ + Malonyl-[acyl-carrier protein] => 8-methyl-3-oxo-nonanoyl-ACP + acyl carrier protein + CO2  (cytosol)
   Genes: unknown gene and Acinetobacter_baumannii_ABNIH5__.RAST.CDS.2056
   MetaNetX MNXR47570

86. 8-methyl-3-oxo-nonanoyl-ACPNADP+ oxidoreductase, EC 1.1.1.100
   8-methyl-3-oxo-nonanoyl-ACP + H+ + NADPH <=> 8-methyl-3-hydroxy-nonanoyl-ACP + NADP+  (cytosol)
   Genes: Acinetobacter_baumannii_ABNIH5__.RAST.CDS.2595 or Acinetobacter_baumannii_ABNIH5__.RAST.CDS.2492 or Acinetobacter_baumannii_ABNIH5__.RAST.CDS.2581 or Acinetobacter_baumannii_ABNIH5__.RAST.CDS.1232 or Acinetobacter_baumannii_ABNIH5__.RAST.CDS.3147
   MetaNetX MNXR27692

87. 8-methyl-nonanoyl-ACPmalonyl-[acyl-carrier-protein] C-acyltransferase (decarboxylating), EC 2.3.1.41
   8-methyl-nonanoyl-ACP + H+ + Malonyl-[acyl-carrier protein] => 10-methyl-3-oxo-undecanoyl-ACP + acyl carrier protein + CO2  (cytosol)
   Genes: unknown gene and Acinetobacter_baumannii_ABNIH5__.RAST.CDS.2056
   MetaNetX MNXR47571

88. 10-methyl-3-oxo-undecanoyl-ACPNADP+ oxidoreductase, EC 1.1.1.100
   10-methyl-3-oxo-undecanoyl-ACP + H+ + NADPH <=> 10-methyl-3-hydroxy-undecanoyl-ACP + NADP+  (cytosol)
   Genes: Acinetobacter_baumannii_ABNIH5__.RAST.CDS.3147 or Acinetobacter_baumannii_ABNIH5__.RAST.CDS.1232 or Acinetobacter_baumannii_ABNIH5__.RAST.CDS.2595 or Acinetobacter_baumannii_ABNIH5__.RAST.CDS.2581 or Acinetobacter_baumannii_ABNIH5__.RAST.CDS.2492
   MetaNetX MNXR27696

89. beta-ketoacyl-ACP synthase, EC 2.3.1.41
   Acetyl-ACP + H+ + Malonyl-[acyl-carrier protein] => acyl carrier protein + Acetoacetyl-ACP + CO2  (cytosol)
   Genes: (Acinetobacter_baumannii_ABNIH5__.RAST.CDS.2056 and unknown gene) or Acinetobacter_baumannii_ABNIH5__.RAST.CDS.3117
   MetaNetX MNXR83172

90. 3-oxoacyl-[acyl-carrier-protein] reductase (n-C4:0), EC 1.1.1.100
   Acetoacetyl-ACP + H+ + NADPH <=> (3R)-3-Hydroxyacyl-[acyl-carrier protein] + NADP+  (cytosol)
   Genes: Acinetobacter_baumannii_ABNIH5__.RAST.CDS.3147 or Acinetobacter_baumannii_ABNIH5__.RAST.CDS.1232 or Acinetobacter_baumannii_ABNIH5__.RAST.CDS.2492 or Acinetobacter_baumannii_ABNIH5__.RAST.CDS.2595 or Acinetobacter_baumannii_ABNIH5__.RAST.CDS.2581
   MetaNetX MNXR74285

91. 3-hydroxyacyl-[acyl-carrier-protein] dehydratase (n-C4:0), EC 4.2.1.59
   (3R)-3-Hydroxyacyl-[acyl-carrier protein] => But-2-enoyl-[acyl-carrier protein] + H2O  (cytosol)
   MetaNetX MNXR71008

92. enoyl-[acyl-carrier-protein] reductase (NADH) (n-C4:0), EC 1.3.1.9
   But-2-enoyl-[acyl-carrier protein] + H+ + NADH => Butyryl-ACP (n-C4:0ACP) + NAD+  (cytosol)
   Genes: Acinetobacter_baumannii_ABNIH5__.RAST.CDS.1044 or Acinetobacter_baumannii_ABNIH5__.RAST.CDS.1043

93. 12-methyl-trans-tridec-2-enoyl-ACPNAD+ oxidoreductase (A-specific), EC 1.3.1.9
   12-methyl-trans-tridec-2-enoyl-ACP + H+ + NADH => 12-methyl-tridecanoyl-ACP + NAD+  (cytosol)
   Genes: Acinetobacter_baumannii_ABNIH5__.RAST.CDS.1043 or Acinetobacter_baumannii_ABNIH5__.RAST.CDS.1044
   MetaNetX MNXR27723

94. 14-methyl-trans-pentadec-2-enoyl-ACPNAD+ oxidoreductase (A-specific), EC 1.3.1.9
   14-methyl-trans-pentadec-2-enoyl-ACP + H+ + NADH => 14-methyl-pentadecanoyl-ACP + NAD+  (cytosol)
   Genes: Acinetobacter_baumannii_ABNIH5__.RAST.CDS.1043 or Acinetobacter_baumannii_ABNIH5__.RAST.CDS.1044
   MetaNetX MNXR27724

95. enoyl-[acyl-carrier-protein] reductase (NADH) (n-C16:0), EC 1.3.1.9
   H+ + NADH + trans-Hexadec-2-enoyl-[acyl-carrier protein] => NAD+ + Palmitoyl-ACP (n-C16:0ACP)  (cytosol)
   Genes: Acinetobacter_baumannii_ABNIH5__.RAST.CDS.1043 or Acinetobacter_baumannii_ABNIH5__.RAST.CDS.1044
   MetaNetX MNXR74372

96. 4-methyl-trans-pent-2-enoyl-ACPNAD+ oxidoreductase (A-specific), EC 1.3.1.9
   4-methyl-trans-pent-2-enoyl-ACP + H+ + NADH => 4-methyl-pentanoyl-ACP + NAD+  (cytosol)
   Genes: Acinetobacter_baumannii_ABNIH5__.RAST.CDS.1043 or Acinetobacter_baumannii_ABNIH5__.RAST.CDS.1044
   MetaNetX MNXR27719

97. 6-methyl-trans-hept-2-enoyl-ACPNAD+ oxidoreductase (A-specific), EC 1.3.1.9
   6-methyl-trans-hept-2-enoyl-ACP + H+ + NADH => 6-methyl-heptanoyl-ACP + NAD+  (cytosol)
   Genes: Acinetobacter_baumannii_ABNIH5__.RAST.CDS.1044 or Acinetobacter_baumannii_ABNIH5__.RAST.CDS.1043
   MetaNetX MNXR27720

98. 8-methyl-trans-non-2-enoyl-ACPNAD+ oxidoreductase (A-specific), EC 1.3.1.9
   8-methyl-trans-non-2-enoyl-ACP + H+ + NADH => 8-methyl-nonanoyl-ACP + NAD+  (cytosol)
   Genes: Acinetobacter_baumannii_ABNIH5__.RAST.CDS.1044 or Acinetobacter_baumannii_ABNIH5__.RAST.CDS.1043
   MetaNetX MNXR27721

99. 3-hydroxyacyl-CoA dehydratase (3-hydroxyisobutyryl-CoA), EC 4.2.1.17
   2-Methylprop-2-enoyl-CoA + H2O => (S)-3-Hydroxyisobutyryl-CoA  (cytosol)
   Genes: Acinetobacter_baumannii_ABNIH5__.RAST.CDS.588 or Acinetobacter_baumannii_ABNIH5__.RAST.CDS.1145 or Acinetobacter_baumannii_ABNIH5__.RAST.CDS.1396 or Acinetobacter_baumannii_ABNIH5__.RAST.CDS.728 or Acinetobacter_baumannii_ABNIH5__.RAST.CDS.795 or Acinetobacter_baumannii_ABNIH5__.RAST.CDS.3386
   MetaNetX MNXR32870

100. 2-Methylprop-2-enoyl-CoA (2-Methylbut-2-enoyl-CoA), EC 4.2.1.17
   2-methylcrotonoyl-CoA(4-) + H2O <=> (2S,3S)-3-hydroxy-2-methylbutanoyl-CoA(4-)  (cytosol)
   Genes: (Acinetobacter_baumannii_ABNIH5__.RAST.CDS.1396 or Acinetobacter_baumannii_ABNIH5__.RAST.CDS.3386 or Acinetobacter_baumannii_ABNIH5__.RAST.CDS.728 or Acinetobacter_baumannii_ABNIH5__.RAST.CDS.795 or Acinetobacter_baumannii_ABNIH5__.RAST.CDS.588 or Acinetobacter_baumannii_ABNIH5__.RAST.CDS.1145) or Acinetobacter_baumannii_ABNIH5__.RAST.CDS.2838
   MetaNetX MNXR1873

101. 3-hydroxyacyl-CoA dehydrogenase (2-Methylacetoacetyl-CoA), EC 1.1.1.35
   (2S,3S)-3-hydroxy-2-methylbutanoyl-CoA(4-) + NAD+ <=> 2-methylacetoacetyl-CoA(4-) + H+ + NADH  (cytosol)
   Genes: (Acinetobacter_baumannii_ABNIH5__.RAST.CDS.588 or Acinetobacter_baumannii_ABNIH5__.RAST.CDS.723 or Acinetobacter_baumannii_ABNIH5__.RAST.CDS.2838 or Acinetobacter_baumannii_ABNIH5__.RAST.CDS.1734 or Acinetobacter_baumannii_ABNIH5__.RAST.CDS.2330) and Acinetobacter_baumannii_ABNIH5__.RAST.CDS.2838
   MetaNetX MNXR2909

102. Fatty-Acid- Coenzyme A Ligase (Tetradecanoate), EC 6.2.1.3
   ATP + CoA + tetradecanoate (n-C14:0) => AMP + Diphosphate + Tetradecanoyl-CoA (n-C14:0CoA)  (cytosol)
   Genes: Acinetobacter_baumannii_ABNIH5__.RAST.CDS.1246 or Acinetobacter_baumannii_ABNIH5__.RAST.CDS.3785 or Acinetobacter_baumannii_ABNIH5__.RAST.CDS.1504

103. C160 Fatty Acid Activation, EC 6.2.1.3
   ATP + CoA + Hexadecanoate (n-C16:0) => AMP + Palmitoyl-CoA (n-C16:0CoA) + Diphosphate  (cytosol)
   Genes: Acinetobacter_baumannii_ABNIH5__.RAST.CDS.1246 or Acinetobacter_baumannii_ABNIH5__.RAST.CDS.1504 or Acinetobacter_baumannii_ABNIH5__.RAST.CDS.3785

104. Fatty-Acid- Coenzyme A Ligase (Hexadecenoate)
   ATP + CoA + Hexadecenoate (n-C16:1) <=> AMP + Hexadecenoyl-CoA (n-C16:1CoA) + Diphosphate  (cytosol)
   Genes: Acinetobacter_baumannii_ABNIH5__.RAST.CDS.1246 or Acinetobacter_baumannii_ABNIH5__.RAST.CDS.3785 or Acinetobacter_baumannii_ABNIH5__.RAST.CDS.1504
   MetaNetX MNXR99156

105. C180 Fatty Acid Activation, EC 6.2.1.3
   ATP + CoA + octadecanoate (n-C18:0) => AMP + Diphosphate + Stearoyl-CoA (n-C18:0CoA)  (cytosol)
   Genes: Acinetobacter_baumannii_ABNIH5__.RAST.CDS.1504 or Acinetobacter_baumannii_ABNIH5__.RAST.CDS.3785 or Acinetobacter_baumannii_ABNIH5__.RAST.CDS.1246

106. C181 Fatty Acid Activation, EC 6.2.1.3
   ATP + CoA + octadecenoate (n-C18:1) => AMP + Octadecenoyl-CoA (n-C18:1CoA) + Diphosphate  (cytosol)
   Genes: Acinetobacter_baumannii_ABNIH5__.RAST.CDS.3785 or Acinetobacter_baumannii_ABNIH5__.RAST.CDS.1504 or Acinetobacter_baumannii_ABNIH5__.RAST.CDS.1246

107. fatty-acid--CoA ligase (ANTEISO15), EC 6.2.1.3
   ATP + CoA + Fatty acid (Anteiso-C15:0) <=> fa4coa,Anteiso-C15:0 CoA Anteisopentadecanoyl-CoA + AMP + Diphosphate  (cytosol)
   Genes: Acinetobacter_baumannii_ABNIH5__.RAST.CDS.3785 or Acinetobacter_baumannii_ABNIH5__.RAST.CDS.1504 or Acinetobacter_baumannii_ABNIH5__.RAST.CDS.1246
   MetaNetX MNXR27602

108. fatty-acid--CoA ligase (ANTEISO17), EC 6.2.1.3
   ATP + CoA + Fatty acid (Anteiso-C17:0) <=> fa12coa,Anteiso-C17:0 CoA Anteisoheptadecanoyl-CoA + AMP + Diphosphate  (cytosol)
   Genes: Acinetobacter_baumannii_ABNIH5__.RAST.CDS.3785 or Acinetobacter_baumannii_ABNIH5__.RAST.CDS.1504 or Acinetobacter_baumannii_ABNIH5__.RAST.CDS.1246
   MetaNetX MNXR27605

109. fatty-acid--CoA ligase (ISO14), EC 6.2.1.3
   ATP + CoA + Fatty acid (Iso-C14:0) <=> AMP + fa1coa,Iso-C14:0 CoA Isotetradecanoyl-CoA + Diphosphate  (cytosol)
   Genes: Acinetobacter_baumannii_ABNIH5__.RAST.CDS.3785 or Acinetobacter_baumannii_ABNIH5__.RAST.CDS.1504 or Acinetobacter_baumannii_ABNIH5__.RAST.CDS.1246
   MetaNetX MNXR27601

110. fatty-acid--CoA ligase (ISO15), EC 6.2.1.3
   ATP + CoA + Fatty acid (Iso-C15:0) <=> AMP + fa3coa,Iso-C15:0 CoA Isopentadecanoyl-CoA + Diphosphate  (cytosol)
   Genes: Acinetobacter_baumannii_ABNIH5__.RAST.CDS.1246 or Acinetobacter_baumannii_ABNIH5__.RAST.CDS.1504 or Acinetobacter_baumannii_ABNIH5__.RAST.CDS.3785
   MetaNetX MNXR27603

111. fatty-acid--CoA ligase (ISO16), EC 6.2.1.3
   ATP + CoA + Fatty acid (iso-C16:0) <=> AMP + fa6coa,Iso-C16:0 CoA Isohexadecanoyl-CoA + Diphosphate  (cytosol)
   Genes: Acinetobacter_baumannii_ABNIH5__.RAST.CDS.3785 or Acinetobacter_baumannii_ABNIH5__.RAST.CDS.1504 or Acinetobacter_baumannii_ABNIH5__.RAST.CDS.1246
   MetaNetX MNXR27604

112. fatty-acid--CoA ligase (ISO17), EC 6.2.1.3
   ATP + CoA + Fatty acid (Iso-C17:0) <=> AMP + fa11coa, Iso-C17:0 CoA Isoheptadecanoyl-CoA + Diphosphate  (cytosol)
   Genes: Acinetobacter_baumannii_ABNIH5__.RAST.CDS.1246 or Acinetobacter_baumannii_ABNIH5__.RAST.CDS.3785 or Acinetobacter_baumannii_ABNIH5__.RAST.CDS.1504
   MetaNetX MNXR27606

113. 3-hydroxyacyl-CoA dehydrogenase (acetoacetyl-CoA), EC 1.1.1.35
   Acetoacetyl-CoA + H+ + NADH <=> (S)-3-hydroxybutanoyl-CoA(4-) + NAD+  (cytosol)
   Genes: Acinetobacter_baumannii_ABNIH5__.RAST.CDS.2838 and (Acinetobacter_baumannii_ABNIH5__.RAST.CDS.2330 or Acinetobacter_baumannii_ABNIH5__.RAST.CDS.2838 or Acinetobacter_baumannii_ABNIH5__.RAST.CDS.1734 or Acinetobacter_baumannii_ABNIH5__.RAST.CDS.723 or Acinetobacter_baumannii_ABNIH5__.RAST.CDS.588)
   MetaNetX MNXR2899

114. 3-hydroxyacyl-CoA dehydratase (3-hydroxybutanoyl-CoA), EC 4.2.1.17
   (S)-3-hydroxybutanoyl-CoA(4-) <=> crotonoyl-CoA(4-) + H2O  (cytosol)
   Genes: Acinetobacter_baumannii_ABNIH5__.RAST.CDS.3386 or Acinetobacter_baumannii_ABNIH5__.RAST.CDS.795 or Acinetobacter_baumannii_ABNIH5__.RAST.CDS.728 or Acinetobacter_baumannii_ABNIH5__.RAST.CDS.1396 or Acinetobacter_baumannii_ABNIH5__.RAST.CDS.1145 or Acinetobacter_baumannii_ABNIH5__.RAST.CDS.588
   MetaNetX MNXR1863

115. 3-hydroxyacyl-CoA dehydrogenase (3-oxohexanoyl-CoA), EC 1.1.1.35
   3-Oxohexanoyl-CoA + H+ + NADH <=> (S)-3-Hydroxyhexanoyl-CoA + NAD+  (cytosol)
   Genes: (Acinetobacter_baumannii_ABNIH5__.RAST.CDS.588 or Acinetobacter_baumannii_ABNIH5__.RAST.CDS.723 or Acinetobacter_baumannii_ABNIH5__.RAST.CDS.2838 or Acinetobacter_baumannii_ABNIH5__.RAST.CDS.1734 or Acinetobacter_baumannii_ABNIH5__.RAST.CDS.2330) and Acinetobacter_baumannii_ABNIH5__.RAST.CDS.2838
   MetaNetX MNXR2901

116. 3-hydroxyacyl-CoA dehydrogenase (3-oxooctanoyl-CoA), EC 1.1.1.35
   3-Oxooctanoyl-CoA + H+ + NADH <=> (S)-3-Hydroxyoctanoyl-CoA + NAD+  (cytosol)
   Genes: Acinetobacter_baumannii_ABNIH5__.RAST.CDS.2838 and (Acinetobacter_baumannii_ABNIH5__.RAST.CDS.2330 or Acinetobacter_baumannii_ABNIH5__.RAST.CDS.2838 or Acinetobacter_baumannii_ABNIH5__.RAST.CDS.1734 or Acinetobacter_baumannii_ABNIH5__.RAST.CDS.588 or Acinetobacter_baumannii_ABNIH5__.RAST.CDS.723)
   MetaNetX MNXR2902

117. 3-hydroxyacyl-CoA dehydratase (3-hydroxyoctanoyl-CoA), EC 4.2.1.17
   (S)-3-Hydroxyoctanoyl-CoA <=> H2O + trans-Oct-2-enoyl-CoA  (cytosol)
   Genes: Acinetobacter_baumannii_ABNIH5__.RAST.CDS.1396 or Acinetobacter_baumannii_ABNIH5__.RAST.CDS.795 or Acinetobacter_baumannii_ABNIH5__.RAST.CDS.728 or Acinetobacter_baumannii_ABNIH5__.RAST.CDS.3386 or Acinetobacter_baumannii_ABNIH5__.RAST.CDS.588 or Acinetobacter_baumannii_ABNIH5__.RAST.CDS.1145
   MetaNetX MNXR1867

118. acyl-CoA dehydrogenase (octanoyl-CoA), reversed, EC 1.3.8.7, 1.3.8.8
   H+ + NADH + trans-Oct-2-enoyl-CoA => NAD+ + Octanoyl-CoA (n-C8:0CoA)  (cytosol)
   Genes: Acinetobacter_baumannii_ABNIH5__.RAST.CDS.637 or Acinetobacter_baumannii_ABNIH5__.RAST.CDS.262 or Acinetobacter_baumannii_ABNIH5__.RAST.CDS.3162 or Acinetobacter_baumannii_ABNIH5__.RAST.CDS.3809 or Acinetobacter_baumannii_ABNIH5__.RAST.CDS.693 or Acinetobacter_baumannii_ABNIH5__.RAST.CDS.3163 or Acinetobacter_baumannii_ABNIH5__.RAST.CDS.3379
   MetaNetX MNXR415

119. 3-hydroxyacyl-CoA dehydrogenase (3-oxodecanoyl-CoA), EC 1.1.1.35
   3-Oxodecanoyl-CoA + H+ + NADH <=> (S)-3-Hydroxydecanoyl-CoA + NAD+  (cytosol)
   Genes: Acinetobacter_baumannii_ABNIH5__.RAST.CDS.2838 and (Acinetobacter_baumannii_ABNIH5__.RAST.CDS.1734 or Acinetobacter_baumannii_ABNIH5__.RAST.CDS.2838 or Acinetobacter_baumannii_ABNIH5__.RAST.CDS.2330 or Acinetobacter_baumannii_ABNIH5__.RAST.CDS.723 or Acinetobacter_baumannii_ABNIH5__.RAST.CDS.588)
   MetaNetX MNXR2903

120. 3-hydroxyacyl-CoA dehydratase (3-hydroxydecanoyl-CoA), EC 4.2.1.17
   (S)-3-Hydroxydecanoyl-CoA <=> trans-Dec-2-enoyl-CoA + H2O  (cytosol)
   Genes: Acinetobacter_baumannii_ABNIH5__.RAST.CDS.1396 or Acinetobacter_baumannii_ABNIH5__.RAST.CDS.3386 or Acinetobacter_baumannii_ABNIH5__.RAST.CDS.728 or Acinetobacter_baumannii_ABNIH5__.RAST.CDS.795 or Acinetobacter_baumannii_ABNIH5__.RAST.CDS.588 or Acinetobacter_baumannii_ABNIH5__.RAST.CDS.1145
   MetaNetX MNXR1868

121. acyl-CoA dehydrogenase (decanoyl-CoA), reversed, EC 1.3.8.7, 1.3.8.8
   trans-Dec-2-enoyl-CoA + H+ + NADH => Decanoyl-CoA (n-C10:0CoA) + NAD+  (cytosol)
   Genes: Acinetobacter_baumannii_ABNIH5__.RAST.CDS.3379 or Acinetobacter_baumannii_ABNIH5__.RAST.CDS.3163 or Acinetobacter_baumannii_ABNIH5__.RAST.CDS.693 or Acinetobacter_baumannii_ABNIH5__.RAST.CDS.3809 or Acinetobacter_baumannii_ABNIH5__.RAST.CDS.3162 or Acinetobacter_baumannii_ABNIH5__.RAST.CDS.637 or Acinetobacter_baumannii_ABNIH5__.RAST.CDS.262
   MetaNetX MNXR417

122. 3-hydroxyacyl-CoA dehydrogenase (3-oxododecanoyl-CoA), EC 1.1.1.35
   3-Oxododecanoyl-CoA + H+ + NADH <=> (S)-3-Hydroxydodecanoyl-CoA + NAD+  (cytosol)
   Genes: (Acinetobacter_baumannii_ABNIH5__.RAST.CDS.588 or Acinetobacter_baumannii_ABNIH5__.RAST.CDS.723 or Acinetobacter_baumannii_ABNIH5__.RAST.CDS.2838 or Acinetobacter_baumannii_ABNIH5__.RAST.CDS.1734 or Acinetobacter_baumannii_ABNIH5__.RAST.CDS.2330) and Acinetobacter_baumannii_ABNIH5__.RAST.CDS.2838
   MetaNetX MNXR2904

123. 3-hydroxyacyl-CoA dehydratase (3-hydroxydodecanoyl-CoA), EC 4.2.1.17
   (S)-3-Hydroxydodecanoyl-CoA <=> trans-Dodec-2-enoyl-CoA + H2O  (cytosol)
   Genes: Acinetobacter_baumannii_ABNIH5__.RAST.CDS.1145 or Acinetobacter_baumannii_ABNIH5__.RAST.CDS.588 or Acinetobacter_baumannii_ABNIH5__.RAST.CDS.728 or Acinetobacter_baumannii_ABNIH5__.RAST.CDS.795 or Acinetobacter_baumannii_ABNIH5__.RAST.CDS.3386 or Acinetobacter_baumannii_ABNIH5__.RAST.CDS.1396
   MetaNetX MNXR1869

124. acyl-CoA dehydrogenase (dodecanoyl-CoA), reversed, EC 1.3.8.7, 1.3.8.8
   trans-Dodec-2-enoyl-CoA + H+ + NADH => Dodecanoyl-CoA (n-C12:0CoA) + NAD+  (cytosol)
   Genes: Acinetobacter_baumannii_ABNIH5__.RAST.CDS.3809 or Acinetobacter_baumannii_ABNIH5__.RAST.CDS.693 or Acinetobacter_baumannii_ABNIH5__.RAST.CDS.262 or Acinetobacter_baumannii_ABNIH5__.RAST.CDS.637 or Acinetobacter_baumannii_ABNIH5__.RAST.CDS.3162 or Acinetobacter_baumannii_ABNIH5__.RAST.CDS.3163 or Acinetobacter_baumannii_ABNIH5__.RAST.CDS.3379
   MetaNetX MNXR419

125. 3-hydroxyacyl-CoA dehydrogenase (3-oxotetradecanoyl-CoA), EC 1.1.1.35
   3-Oxotetradecanoyl-CoA + H+ + NADH <=> (S)-3-Hydroxytetradecanoyl-CoA + NAD+  (cytosol)
   Genes: Acinetobacter_baumannii_ABNIH5__.RAST.CDS.2838 and (Acinetobacter_baumannii_ABNIH5__.RAST.CDS.2330 or Acinetobacter_baumannii_ABNIH5__.RAST.CDS.1734 or Acinetobacter_baumannii_ABNIH5__.RAST.CDS.2838 or Acinetobacter_baumannii_ABNIH5__.RAST.CDS.588 or Acinetobacter_baumannii_ABNIH5__.RAST.CDS.723)
   MetaNetX MNXR2905

126. 3-hydroxyacyl-CoA dehydratase (3-hydroxytetradecanoyl-CoA), EC 4.2.1.17
   (S)-3-Hydroxytetradecanoyl-CoA <=> H2O + trans-Tetradec-2-enoyl-CoA  (cytosol)
   Genes: Acinetobacter_baumannii_ABNIH5__.RAST.CDS.1145 or Acinetobacter_baumannii_ABNIH5__.RAST.CDS.588 or Acinetobacter_baumannii_ABNIH5__.RAST.CDS.795 or Acinetobacter_baumannii_ABNIH5__.RAST.CDS.728 or Acinetobacter_baumannii_ABNIH5__.RAST.CDS.3386 or Acinetobacter_baumannii_ABNIH5__.RAST.CDS.1396
   MetaNetX MNXR1870

127. acyl-CoA dehydrogenase (tetradecanoyl-CoA), reversed, EC 1.3.8.7, 1.3.8.8
   H+ + NADH + trans-Tetradec-2-enoyl-CoA => NAD+ + Tetradecanoyl-CoA (n-C14:0CoA)  (cytosol)
   Genes: Acinetobacter_baumannii_ABNIH5__.RAST.CDS.3809 or Acinetobacter_baumannii_ABNIH5__.RAST.CDS.693 or Acinetobacter_baumannii_ABNIH5__.RAST.CDS.3162 or Acinetobacter_baumannii_ABNIH5__.RAST.CDS.262 or Acinetobacter_baumannii_ABNIH5__.RAST.CDS.637 or Acinetobacter_baumannii_ABNIH5__.RAST.CDS.3379 or Acinetobacter_baumannii_ABNIH5__.RAST.CDS.3163
   MetaNetX MNXR421

128. 3-hydroxyacyl-CoA dehydrogenase (3-oxohexadecanoyl-CoA), EC 1.1.1.35
   3-oxopalmitoyl-CoA(4-) + H+ + NADH <=> (S)-3-Hydroxyhexadecanoyl-CoA + NAD+  (cytosol)
   Genes: (Acinetobacter_baumannii_ABNIH5__.RAST.CDS.2330 or Acinetobacter_baumannii_ABNIH5__.RAST.CDS.1734 or Acinetobacter_baumannii_ABNIH5__.RAST.CDS.2838 or Acinetobacter_baumannii_ABNIH5__.RAST.CDS.723 or Acinetobacter_baumannii_ABNIH5__.RAST.CDS.588) and Acinetobacter_baumannii_ABNIH5__.RAST.CDS.2838
   MetaNetX MNXR2906

129. 3-hydroxyacyl-CoA dehydratase (3-hydroxyhexadecanoyl-CoA), EC 4.2.1.17
   (S)-3-Hydroxyhexadecanoyl-CoA <=> H2O + trans-Hexadec-2-enoyl-CoA  (cytosol)
   Genes: Acinetobacter_baumannii_ABNIH5__.RAST.CDS.1145 or Acinetobacter_baumannii_ABNIH5__.RAST.CDS.588 or Acinetobacter_baumannii_ABNIH5__.RAST.CDS.3386 or Acinetobacter_baumannii_ABNIH5__.RAST.CDS.795 or Acinetobacter_baumannii_ABNIH5__.RAST.CDS.728 or Acinetobacter_baumannii_ABNIH5__.RAST.CDS.1396
   MetaNetX MNXR1871

130. acyl-CoA dehydrogenase (hexadecanoyl-CoA), irreversible, EC 1.3.8.7, 1.3.8.8
   H+ + trans-Hexadec-2-enoyl-CoA + NADH => NAD+ + Palmitoyl-CoA (n-C16:0CoA)  (cytosol)
   Genes: Acinetobacter_baumannii_ABNIH5__.RAST.CDS.3163 or Acinetobacter_baumannii_ABNIH5__.RAST.CDS.3379 or Acinetobacter_baumannii_ABNIH5__.RAST.CDS.693 or Acinetobacter_baumannii_ABNIH5__.RAST.CDS.3809 or Acinetobacter_baumannii_ABNIH5__.RAST.CDS.637 or Acinetobacter_baumannii_ABNIH5__.RAST.CDS.262 or Acinetobacter_baumannii_ABNIH5__.RAST.CDS.3162
   MetaNetX MNXR423

131. 3-hydroxyadipyl-CoA dehydrogenase (NADH), EC 1.1.1.35
   (3S)-3-Hydroxyadipyl-CoA + NAD+ => H+ + NADH + 3-Oxoadipyl-CoA  (cytosol)
   Genes: (Acinetobacter_baumannii_ABNIH5__.RAST.CDS.588 or Acinetobacter_baumannii_ABNIH5__.RAST.CDS.723 or Acinetobacter_baumannii_ABNIH5__.RAST.CDS.2330 or Acinetobacter_baumannii_ABNIH5__.RAST.CDS.1734 or Acinetobacter_baumannii_ABNIH5__.RAST.CDS.2838) and Acinetobacter_baumannii_ABNIH5__.RAST.CDS.2838
   MetaNetX MNXR60328